# Cardiolipin Biosynthesis CL(a-13:0/i-21:0/18:2(9Z,11Z)/i-16:0)[rac] (SMP0528950)

Organism: Mus musculus
Category: Metabolite Pathway / Metabolic

## Description
Cardiolipin (CL) is an important component of the inner mitochondrial membrane where it constitutes about 20% of the total lipid composition. It is essential for the optimal function of numerous enzymes that are involved in mitochondrial energy metabolism (Wikipedia). Cardiolipin biosynthesis occurs mainly in the mitochondria, but there also exists an alternative synthesis route for CDP-diacylglycerol that takes place in the endoplasmic reticulum. This second route may supplement this pathway. All membrane-localized enzymes are coloured dark green in the image. First, dihydroxyacetone phosphate (or glycerone phosphate) from glycolysis is used by the cytosolic enzyme glycerol-3-phosphate dehydrogenase [NAD(+)] to synthesize sn-glycerol 3-phosphate. Second, the mitochondrial outer membrane enzyme glycerol-3-phosphate acyltransferase esterifies an acyl-group to the sn-1 position of sn-glycerol 3-phosphate to form 1-acyl-sn-glycerol 3-phosphate (lysophosphatidic acid or LPA). Third, the enzyme 1-acyl-sn-glycerol-3-phosphate acyltransferase converts LPA into phosphatidic acid (PA or 1,2-diacyl-sn-glycerol 3-phosphate) by esterifying an acyl-group to the sn-2 position of the glycerol backbone. PA is then transferred to the inner mitochondrial membrane to continue cardiolipin synthesis. Fourth, magnesium-dependent phosphatidate cytidylyltransferase catalyzes the conversion of PA into CDP-diacylglycerol. Fifth, CDP-diacylglycerol--glycerol-3-phosphate 3-phosphatidyltransferase synthesizes phosphatidylglycerophosphate (PGP). Sixth, phosphatidylglycerophosphatase and protein-tyrosine phosphatase dephosphorylates PGP to form phosphatidylglycerol (PG). Last, cardiolipin synthase catalyzes the synthesis of cardiolipin by transferring a phosphatidyl group from a second CDP-diacylglycerol to PG. It requires a divalent metal cation cofactor.

## Reactions among these elements
1. Dihydroxyacetone phosphate + NADH => Glycerol 3-phosphate + NAD; catalysed by Glycerol-3-phosphate dehydrogenase [NAD(+)], cytoplasmic (Gpd1)
2. Anteisotridecanoyl-CoA + Glycerol 3-phosphate => Coenzyme A + LysoPA(a-13:0/0:0); catalysed by Glycerol-3-phosphate acyltransferase
3. LysoPA(a-13:0/0:0) + Isoheneicosanoyl-CoA => PA(a-13:0/i-21:0) + Coenzyme A; catalysed by 1-Acyl-sn-glycerol-3-phosphate acyltransferase epsilon
4. Cytidine triphosphate + PA(a-13:0/i-21:0) => Pyrophosphate + CDP-DG(a-13:0/i-21:0); catalysed by Phosphatidate cytidylyltransferase 2
5. CDP-DG(a-13:0/i-21:0) + Glycerol 3-phosphate => PGP(a-13:0/i-21:0) + Cytidine monophosphate; catalysed by CDP-diacylglycerol--glycerol-3-phosphate 3-phosphatidyltransferase, mitochondrial

## Proteins
Glycerol-3-phosphate dehydrogenase [NAD(+)], cytoplasmic (Gpd1, P13707); Glycerol-3-phosphate dehydrogenase [NAD(+)], cytoplasmic (Gpd1, Q5DTS5); 1-Acyl-sn-glycerol-3-phosphate acyltransferase epsilon (Agpat5, Q9D1E8); 1-acyl-sn-glycerol-3-phosphate acyltransferase epsilon (Agpat5, Q8CGN6); Phosphatidate cytidylyltransferase 2 (Cds2, Q99L43); Phosphatidate cytidylyltransferase 2 (Cds2, Q6NSU1); CDP-diacylglycerol--glycerol-3-phosphate 3-phosphatidyltransferase, mitochondrial (Pgs1, Q8BHF7); CDP-diacylglycerol--glycerol-3-phosphate 3-phosphatidyltransferase, mitochondrial (Pgs1, Q8R4R7); Phosphatidylglycerophosphatase and protein-tyrosine phosphatase 1 (Ptpmt1, Q66GT5); Phosphatidylglycerophosphatase and protein-tyrosine phosphatase 1 (Ptpmt1, Q9D622); Glycerol-3-phosphate acyltransferase; Cardiolipin synthase

## Genes in the diagram
Gpam, Crls1

## Metabolites
Anteisotridecanoyl-CoA; CDP-DG(18:2(9Z,11Z)/i-16:0); CDP-DG(a-13:0/i-21:0); Coenzyme A; Cytidine monophosphate; Cytidine triphosphate; Dihydroxyacetone phosphate; Glycerol 3-phosphate; Hydrogen Ion; Isoheneicosanoyl-CoA; LysoPA(a-13:0/0:0); NAD; NADH; PA(a-13:0/i-21:0); PG(16:0/16:0); PGP(a-13:0/i-21:0); Phosphate; Pyrophosphate; Water

## References
PMID 3027100, PMID 3755721, PMID 3015943, PMID 1721057, PMID 16682971, PMID 16141072